yHMPu5000034710_Kluyveromyces_dobzhanskii (Yeast-Species-GEMs, models): Butanoate metabolism
Organism: The Consensus Genome-Scale Metabolic Model of Yeast
10 reactions and 8 genes.

1. (R,R)-butanediol dehydrogenase (r_0003), EC 1.1.1.4
   (R,R)-2,3-butanediol + NAD <=> (R)-acetoin + H+ + NADH  (cytoplasm)
   Genes: BDH1

2. 2-aceto-2-hydroxybutanoate synthase (r_0016), EC 2.2.1.6
   2-oxobutanoate + H+ + pyruvate => (S)-2-acetyl-2-hydroxybutanoate + CO2  (mitochondrion)
   Genes: (ILV6 and ILV2) or ILV2

3. acetolactate synthase (r_0097), EC 2.2.1.6
   H+ + 2 pyruvate => 2-acetyllactic acid + CO2  (mitochondrion)
   Genes: (ILV6 and ILV2) or ILV2

4. acetyl-CoA C-acetyltransferase (r_0103), EC 2.3.1.9
   2 acetyl-CoA <=> acetoacetyl-CoA + CoA  (cytoplasm)
   Genes: ERG10

5. hydroxymethylglutaryl CoA synthase (r_0559), EC 2.3.3.10
   acetoacetyl-CoA + acetyl-CoA + H2O => 3-hydroxy-3-methylglutaryl-CoA + CoA + H+  (cytoplasm)
   Genes: ERG13

6. acetyl-CoA C-acetyltransferase (r_0104), EC 2.3.1.9
   2 acetyl-CoA <=> acetoacetyl-CoA + CoA  (mitochondrion)
   Genes: ERG10

7. hydroxymethylglutaryl CoA synthase (r_0560), EC 2.3.3.10
   acetoacetyl-CoA + acetyl-CoA + H2O => 3-hydroxy-3-methylglutaryl-CoA + CoA + H+  (mitochondrion)
   Genes: ERG13

8. 4-aminobutyrate transaminase (r_0068), EC 2.6.1.19
   2-oxoglutarate + gamma-aminobutyrate => L-glutamate + succinic semialdehyde  (cytoplasm)
   Genes: UGA1

9. glutamate decarboxylase (r_0469), EC 4.1.1.15
   H+ + L-glutamate => CO2 + gamma-aminobutyrate  (cytoplasm)
   Genes: GAD1

10. succinate-semialdehyde dehydrogenase (NADP) (r_1023), EC 1.2.1.16
   H2O + NADP(+) + succinic semialdehyde => 2 H+ + NADPH + succinate  (cytoplasm)
   Genes: UGA2